Pathway: Monobactam biosynthesis - Chryseobacterium sp. KCF3-3
KEGG pathway chrk00261
Organism: Chryseobacterium sp. KCF3-3 (Prokaryotes > Bacteria > Bacteroidota > Chryseobacterium)
Projected from a reference pathway through KEGG orthologs, so not all of it need apply to this organism.
Only part of this genome's gene assignments is listed here.
Class: Metabolism > Biosynthesis of other secondary metabolites

Reactions:
  L-Aspartate => 4-Phospho-L-aspartate. ATP + L-Aspartate <=> ADP + 4-Phospho-L-aspartate (R00480, EC 2.7.2.4). Catalysed by aspartate kinase: KCF3NO3_02920; bifunctional aspartokinase / homoserine dehydrogenase 1: thrA (KCF3NO3_07570).
  Sulfate => Adenylyl sulfate. ATP + Sulfate <=> Diphosphate + Adenylyl sulfate (R00529, EC 2.7.7.4). Catalysed by sulfate adenylyltransferase subunit 1: KCF3NO3_40210; sulfate adenylyltransferase subunit 2: cysD (KCF3NO3_40200).
  (2S,4S)-4-Hydroxy-2,3,4,5-tetrahydrodipicolinate => 2,3,4,5-Tetrahydrodipicolinate. 2,3,4,5-Tetrahydrodipicolinate + NAD+ + H2O <=> (2S,4S)-4-Hydroxy-2,3,4,5-tetrahydrodipicolinate + NADH + H+ (R04198, EC 1.17.1.8). Catalysed by 4-hydroxy-tetrahydrodipicolinate reductase: dapB (KCF3NO3_27440).
  (2S,4S)-4-Hydroxy-2,3,4,5-tetrahydrodipicolinate => 2,3,4,5-Tetrahydrodipicolinate. 2,3,4,5-Tetrahydrodipicolinate + NADP+ + H2O <=> (2S,4S)-4-Hydroxy-2,3,4,5-tetrahydrodipicolinate + NADPH + H+ (R04199, EC 1.17.1.8). Catalysed by 4-hydroxy-tetrahydrodipicolinate reductase: dapB.
